Path2Models BMID000000141234: Tryptophan metabolism
Organism: Thermoanaerobacter tengcongensis (strain DSM 15242 / JCM 11007 / NBRC 100824 / MB4)
8 reactions and 6 genes.
The model assigns no subsystems; reactions are grouped by the KEGG pathway of their KEGG reaction, so a group may be only a fragment of its pathway. Arrows are two-way because the pipeline did not curate directions.

1. Acetyl-CoA:acetyl-CoA C-acetyltransferase, EC 2.3.1.16, 2.3.1.9
   CoA + acetoacetyl-CoA(4-) ⇌ 2 acetyl-CoA(4-)  (intracellular)
   Genes: TTE0549

2. N-Formylanthranilate amidohydrolase, EC 3.5.1.9
   H2O + N-formylanthranilate ⇌ H(+) + anthranilate + formate  (intracellular)
   Genes: TTE1006

3. N-Formyl-L-kynurenine amidohydrolase, EC 3.5.1.9
   H(+) + L-kynurenine zwitterion + formate ⇌ N-formyl-L-kynurenine zwitterion + H2O  (intracellular)
   Genes: TTE1006

4. Aryl-formylamine amidohydrolase, EC 3.5.1.9
   H2O + 5-hydroxy-N-formylkynurenine ⇌ H(+) + 5-hydroxy-L-kynurenine + formate  (intracellular)
   Genes: TTE1006

5. L-tryptophan indole-lyase (deaminating; pyruvate-forming), EC 4.1.99.1
   H2O + L-tryptophan zwitterion ⇌ NH4(+) + pyruvate + indole  (intracellular)
   Genes: TTE1602

6. Indole-3-acetamide amidohydrolase, EC 3.5.1.4
   H2O + indole-3-acetamide ⇌ NH4(+) + indole-3-acetate  (intracellular)
   Genes: TTE1919

7. (S)-3-Hydroxybutanoyl-CoA:NAD+ oxidoreductase, EC 1.1.1.157, 1.1.1.211, 1.1.1.35
   H(+) + NADH(2-) + acetoacetyl-CoA(4-) ⇌ (S)-3-hydroxybutanoyl-CoA(4-) + NAD(+)  (intracellular)
   Genes: TTE0548

8. (S)-3-Hydroxybutanoyl-CoA hydro-lyase, EC 4.2.1.-, 4.2.1.116, 4.2.1.17, 4.2.1.55
   H2O + crotonoyl-CoA(4-) ⇌ (S)-3-hydroxybutanoyl-CoA(4-)  (intracellular)
   Genes: TTE0544

Genes: TTE0549, TTE1006, TTE1602, TTE1919, TTE0548, TTE0544